Pantothenate and CoA biosynthesis in Mycoplasmopsis pulmonis UAB CTIP
Subsystem of Mycoplasma_pulmonis_UAB_CTIP_SEED_model (yw595/SEED), a genome-scale metabolic model of Mycoplasmopsis pulmonis UAB CTIP. It holds 3 reactions and 1 gene.
The model file names no subsystems; reactions are grouped by the subsystem or pathway that their identifiers have in BiGG, VMH, KEGG or MetaCyc, so a group may be only a fragment of its pathway.

1. [Acyl-carrier-protein] 4'-pantetheine-phosphohydrolase (rxn06022), EC 3.1.4.14
   H2O + ACP <-> Phosphopantetheine + apo-ACP  (cytosol)
   Genes: GAPFILLING

2. (R)-4'-Phosphopantothenate:L-cysteine ligase (rxn12512), EC 6.3.2.5
   ATP + L-Cysteine + 4-phosphopantothenate -> PPi + AMP + (R)-4'-Phosphopantothenoyl-L-cysteine  (cytosol)
   Genes: GAPFILLING

3. N-[(R)-4'-Phosphopantothenoyl]-L-cysteine carboxy-lyase (rxn02341), EC 4.1.1.36
   H+ + (R)-4'-Phosphopantothenoyl-L-cysteine -> CO2 + Phosphopantetheine  (cytosol)
   Genes: GAPFILLING